# Cardiolipin Biosynthesis CL(10:0/a-15:0/i-18:0/22:0) (SMP0179841, PW181533)

Organism: Homo sapiens
Category: Metabolite Pathway / Metabolic

## Description
Cardiolipin (CL) is an important component of the inner mitochondrial membrane where it constitutes about 20% of the total lipid composition. It is essential for the optimal function of numerous enzymes that are involved in mitochondrial energy metabolism (Wikipedia). Cardiolipin biosynthesis occurs mainly in the mitochondria, but there also exists an alternative synthesis route for CDP-diacylglycerol that takes place in the endoplasmic reticulum. This second route may supplement this pathway. All membrane-localized enzymes are coloured dark green in the image. First, dihydroxyacetone phosphate (or glycerone phosphate) from glycolysis is used by the cytosolic enzyme glycerol-3-phosphate dehydrogenase [NAD(+)] to synthesize sn-glycerol 3-phosphate. Second, the mitochondrial outer membrane enzyme glycerol-3-phosphate acyltransferase esterifies an acyl-group to the sn-1 position of sn-glycerol 3-phosphate to form 1-acyl-sn-glycerol 3-phosphate (lysophosphatidic acid or LPA). Third, the enzyme 1-acyl-sn-glycerol-3-phosphate acyltransferase converts LPA into phosphatidic acid (PA or 1,2-diacyl-sn-glycerol 3-phosphate) by esterifying an acyl-group to the sn-2 position of the glycerol backbone. PA is then transferred to the inner mitochondrial membrane to continue cardiolipin synthesis. Fourth, magnesium-dependent phosphatidate cytidylyltransferase catalyzes the conversion of PA into CDP-diacylglycerol. Fifth, CDP-diacylglycerol--glycerol-3-phosphate 3-phosphatidyltransferase synthesizes phosphatidylglycerophosphate (PGP). Sixth, phosphatidylglycerophosphatase and protein-tyrosine phosphatase dephosphorylates PGP to form phosphatidylglycerol (PG). Last, cardiolipin synthase catalyzes the synthesis of cardiolipin by transferring a phosphatidyl group from a second CDP-diacylglycerol to PG. It requires a divalent metal cation cofactor.

## References
PMID 16678169, PMID 21173190, PMID 22409430, PMID 18238778, PMID 16460752, PMID 24549054, PMID 7772607, PMID 14702039, PMID 17974005